Inorganic Ion Transport and Metabolism in an organism or community that the file does not name
Subsystem of SRR9205634.asm1 (Gibbons-Lab/2021_microbiome_course_data), a genome-scale metabolic model of an organism or community that the file does not name. It holds 50 reactions and 35 genes.
The model file names no subsystems; reactions are grouped by the subsystem or pathway that their identifiers have in BiGG, VMH, KEGG or MetaCyc, so a group may be only a fragment of its pathway.

1. Calcium / sodium antiporter (1:1) (CAt6pp)
   Calcium [cytosol] + Sodium [periplasm] <-> Calcium [periplasm] + Sodium [cytosol]
   Genes: k141_15_58
   Rhea 29255, 29256; MetaNetX MNXR96460

2. Iron (II) transport via ABC system (periplasm) (FE2abcpp)
   ATP [cytosol] + Fe2+ [periplasm] + H2O [cytosol] -> ADP [cytosol] + Fe2+ [cytosol] + H+ [cytosol] + Phosphate [cytosol]
   Genes: k141_24_44 or (k141_32_354 and k141_45_142)
   MetaNetX MNXR99504

3. Ferroxidase (FEROc), EC 1.16.3.1
   4 Fe2+ + 4 H+ + O2 -> 4 Iron (Fe3+) + 2 H2O  (cytosol)
   Genes: k141_32_119
   Rhea 11148, 11149; KEGG R00078; MetaNetX MNXR99561

4. Iron (II) transport in via proton symport (periplasm) (FE2t2pp)
   Fe2+ [periplasm] + H+ [periplasm] -> Fe2+ [cytosol] + H+ [cytosol]
   Genes: k141_57_17
   Rhea 29579, 29580; MetaNetX MNXR99501

5. Iron (+2) transport in via permease (no H+) (FE2tpp)
   Fe2+ [periplasm] -> Fe2+ [cytosol]
   Genes: k141_15_57
   Rhea 28486, 28487; MetaNetX MNXR99505

6. Iron transport from ferric-dicitrate via ABC system (periplasm) (FE3DCITabcpp)
   ATP [cytosol] + Fe(III)dicitrate [periplasm] + H2O [cytosol] -> ADP [cytosol] + 2 Citrate [cytosol] + Iron (Fe3+) [cytosol] + H+ [cytosol] + Phosphate [cytosol]
   Genes: k141_46_56 or (k141_32_354 and k141_32_355)
   MetaNetX MNXR99508

7. Fe-enterobactin transport via ABC system (periplasm) (FEENTERabcpp), EC 3.6.3.34
   ATP [cytosol] + Fe-enterobactin [periplasm] + H2O [cytosol] -> ADP [cytosol] + Fe-enterobactin [cytosol] + H+ [cytosol] + Phosphate [cytosol]
   Genes: k141_32_354 and k141_32_355
   MetaNetX MNXR99546

8. Fe-enterobactin reduction (Fe(III)-unloading) (FEENTERR2)
   2 Fe-enterobactin + Reduced FMN -> 2 Enterochelin + 2 Fe2+ + FMN C17H19N4O9P + 2 H+  (cytosol)
   MetaNetX MNXR99544

9. Enterochelin transport (secretion periplasm) (FEENTERtex)
   Enterochelin [periplasm] + H+ [periplasm] -> Enterochelin [extracellular space] + H+ [cytosol]
   MetaNetX MNXR99548

10. Ferroxidase (FEROpp), EC 1.16.3.1
   4 Fe2+ + 4 H+ + O2 -> 4 Iron (Fe3+) + 2 H2O  (periplasm)
   Rhea 11148, 11149; KEGG R00078; MetaNetX MNXR99561

11. Iron (III) transport via ABC system (periplasm to cytoplasm) (FE3abcpp), EC 3.6.3.30
   ATP [cytosol] + Iron (Fe3+) [periplasm] + H2O [cytosol] -> ADP [cytosol] + Iron (Fe3+) [cytosol] + H+ [cytosol] + Phosphate [cytosol]
   Genes: k141_45_46 or (k141_45_46 and k141_46_56)
   Rhea 12332, 12333; MetaNetX MNXR99525

12. Mercury (Hg+2) ABC transporter (periplasm) (HG2abcpp)
   ATP [cytosol] + H2O [cytosol] + Mercury charged 2 [cytosol] -> ADP [cytosol] + H+ [cytosol] + Mercury charged 2 [periplasm] + Phosphate [cytosol]
   Genes: k141_32_198 or k141_32_93
   MetaNetX MNXR100623

13. Magnesium (+2) transport in via diffusion (MG2tpp)
   Magnesium [periplasm] -> Magnesium [cytosol]
   Genes: k141_22_105
   Rhea 29827, 29828; MetaNetX MNXR101507

14. Magnesium (Mg+2) ABC transporter (ubtake, periplasm) (MG2uabcpp), EC 3.6.3.2
   ATP [cytosol] + H2O [cytosol] + Magnesium [periplasm] -> ADP [cytosol] + H+ [cytosol] + Magnesium [cytosol] + Phosphate [cytosol]
   Genes: k141_15_214 or k141_8_86
   Rhea 10260, 10261; MetaNetX MNXR101505

15. Nitrious oxide transport (diffusion) (N2Otpp)
   Nitrous oxide [periplasm] <-> Nitrous oxide [cytosol]
   Genes: none (spontaneous)
   MetaNetX MNXR101797

16. Sodium proton antiporter (H:NA is 2) (periplasm) (NAt3_2pp)
   2 H+ [periplasm] + Sodium [cytosol] -> 2 H+ [cytosol] + Sodium [periplasm]
   Genes: k141_15_180
   Rhea 29251, 29252; MetaNetX MNXR101915

17. Sodium transport out via proton antiport (cytoplasm to periplasm) (NAt3pp)
   H+ [periplasm] + Sodium [cytosol] -> H+ [cytosol] + Sodium [periplasm]
   Genes: k141_15_143 or k141_28_42
   Rhea 29419, 29420; MetaNetX MNXR101803

18. Ammonia reversible transport (periplasm) (NH4tpp)
   Ammonium [periplasm] <-> Ammonium [cytosol]
   Genes: none (spontaneous)
   Rhea 28747, 28748; MetaNetX MNXR101950

19. O2 transport via diffusion (periplasm) (O2tpp)
   O2 [periplasm] <-> O2 [cytosol]
   Genes: none (spontaneous)
   MetaNetX MNXR102090

20. Salmochelin S4 Fe III transport via ABC system periplasm (SALCHS4FEabcpp)
   ATP [cytosol] + H2O [cytosol] + Salmochelin-S4-Fe-III [periplasm] -> ADP [cytosol] + H+ [cytosol] + Phosphate [cytosol] + Salmochelin-S4-Fe-III [cytosol]
   Genes: k141_32_354 and k141_32_355
   MetaNetX MNXR104256

21. Salmochelin S4 Fe III reduction Fe III unloading (SALCHS4FER2)
   Reduced FMN + 2 Salmochelin-S4-Fe-III -> 2 Fe2+ + FMN C17H19N4O9P + 4 H+ + 2 Salmochelin-S4  (cytosol)
   MetaNetX MNXR104254

22. Salmochelin S4 transport secretion periplasm (SALCHS4tex)
   H+ [periplasm] + Salmochelin-S4 [periplasm] -> H+ [cytosol] + Salmochelin-S4 [extracellular space]
   MetaNetX MNXR104261

23. Sulfate transport in via proton symport (periplasm to cytoplasm) (SO4t2pp)
   H+ [periplasm] + Sulfate [periplasm] -> H+ [cytosol] + Sulfate [cytosol]
   Genes: k141_28_55
   Rhea 28574, 28575; MetaNetX MNXR104466

24. Sulfate transport via ABC system (periplasm) (SULabcpp), EC 3.6.3.25
   ATP [cytosol] + H2O [cytosol] + Sulfate [periplasm] -> ADP [cytosol] + H+ [cytosol] + Phosphate [cytosol] + Sulfate [cytosol]
   Genes: k141_23_202 or k141_32_493
   Rhea 10192, 10193; MetaNetX MNXR104655

25. Thiosulfate transport via ABC system (periplasm) (TSULabcpp), EC 3.6.3.25
   ATP [cytosol] + H2O [cytosol] + Thiosulfate [periplasm] -> ADP [cytosol] + H+ [cytosol] + Phosphate [cytosol] + Thiosulfate [cytosol]
   Genes: k141_23_202 or k141_32_493
   Rhea 29871, 29872; MetaNetX MNXR104964

26. Cadmium (Cd+2) ABC transporter (periplasm) (CD2abcpp), EC 3.6.3.3, 3.6.3.46
   ATP [cytosol] + Cadmium [cytosol] + H2O [cytosol] -> ADP [cytosol] + Cadmium [periplasm] + H+ [cytosol] + Phosphate [cytosol]
   Genes: k141_32_198 or k141_32_93
   Rhea 12132, 12133; MetaNetX MNXR96495

27. Cadmium (+2) transport in via permease (no H+) (CD2tpp)
   Cadmium [periplasm] -> Cadmium [cytosol]
   Genes: k141_15_57
   Rhea 28707, 28708; MetaNetX MNXR96499

28. Cadmium (Cd+2) transport out via proton antiport (periplasm) (CD2t3pp)
   Cadmium [cytosol] + H+ [periplasm] -> Cadmium [periplasm] + H+ [cytosol]
   Genes: k141_32_34
   Rhea 28739, 28740; MetaNetX MNXR96497

29. Chloride transport out via proton antiport (2:1) (periplasm) (CLt3_2pp)
   2 Chloride [cytosol] + H+ [periplasm] -> 2 Chloride [periplasm] + H+ [cytosol]
   Genes: k141_33_84
   Rhea 29567, 29568; MetaNetX MNXR96796

30. Chloride ion transport in via diffusion (periplasm) (CLtipp)
   Chloride [periplasm] -> Chloride [cytosol]
   Genes: k141_33_84

31. Cobalt (Co+2) ABC transporter (periplasm) (COBALT2abcpp)
   ATP [cytosol] + Co2+ [cytosol] + H2O [cytosol] -> ADP [cytosol] + Co2+ [periplasm] + H+ [cytosol] + Phosphate [cytosol]
   Genes: k141_32_198 or k141_32_93 or k141_33_15
   Rhea 32779, 32780; MetaNetX MNXR96819

32. Cobalt transport in via permease (no H+) (COBALT2tpp)
   Co2+ [periplasm] -> Co2+ [cytosol]
   Genes: k141_15_57 or k141_22_105
   Rhea 28578, 28579; MetaNetX MNXR96821

33. Cobalt (Co+2) transport out via proton antiport (periplasm) (COBALT2t3pp)
   Co2+ [cytosol] + H+ [periplasm] -> Co2+ [periplasm] + H+ [cytosol]
   Genes: k141_32_34
   MetaNetX MNXR96820

34. Cobalt II transport via ABC system periplasm I (Cobalt2abcppI)
   ATP [cytosol] + Co2+ [periplasm] + H2O [cytosol] -> ADP [cytosol] + Co2+ [cytosol] + H+ [cytosol] + Phosphate [cytosol]
   Genes: k141_32_88 or k141_33_15
   Rhea 32779, 32780; MetaNetX MNXR96862

35. Copper (Cu+2) ABC transporter (periplasm) (CU2abcpp), EC 3.6.3.4
   ATP [cytosol] + Copper [cytosol] + H2O [cytosol] -> ADP [cytosol] + Copper [periplasm] + H+ [cytosol] + Phosphate [cytosol]
   Genes: k141_32_198 or k141_32_93
   Rhea 10376, 10377; MetaNetX MNXR96950

36. Copper transport in via permease (no H+) (CU2tpp)
   Copper [periplasm] -> Copper [cytosol]
   Genes: k141_15_57
   Rhea 28703, 28704; MetaNetX MNXR96951

37. Potassium ABC transporter (periplasm) (Kabcpp), EC 3.6.3.10, 3.6.3.12
   ATP [cytosol] + H2O [cytosol] + Potassium [periplasm] -> ADP [cytosol] + H+ [cytosol] + Potassium [cytosol] + Phosphate [cytosol]
   Genes: (k141_32_197 and k141_32_198) or (k141_32_197 and k141_32_198 and k141_32_199) or (k141_32_197 and k141_32_198 and k141_32_201)
   Rhea 16777, 16778; MetaNetX MNXR100657

38. Potassium transport out via proton antiport (periplasm) (Kt3pp)
   H+ [periplasm] + Potassium [cytosol] -> H+ [cytosol] + Potassium [periplasm]
   Genes: k141_29_14 or k141_32_463
   Rhea 29467, 29468; MetaNetX MNXR100939

39. Potassium transport in via proton symport (periplasm) (Kt2pp)
   H+ [periplasm] + Potassium [periplasm] -> H+ [cytosol] + Potassium [cytosol]
   Genes: k141_45_137 or k141_8_36 or (k141_45_137 and k141_8_36)
   Rhea 28490, 28491; MetaNetX MNXR100951

40. Manganese (Mn+2) transport out via proton antiport (periplasm) (MN2t3pp)
   H+ [periplasm] + Manganese [cytosol] -> H+ [cytosol] + Manganese [periplasm]
   Genes: k141_32_34
   MetaNetX MNXR101669

41. Manganese transport in via permease (no H+) (MN2tpp)
   Manganese [periplasm] -> Manganese [cytosol]
   Genes: k141_15_57
   Rhea 28699, 28700; MetaNetX MNXR101670

42. Manganese Mn2 transport via ABC system periplasm (MNabc_1), EC 3.6.3.35
   ATP [cytosol] + H2O [cytosol] + Manganese [periplasm] -> ADP [cytosol] + H+ [cytosol] + Manganese [cytosol] + Phosphate [cytosol]
   Genes: k141_23_79 or k141_45_202 or (k141_32_354 and k141_45_142) or (k141_45_142 and k141_45_202)
   Rhea 17365, 17366; MetaNetX MNXR101680

43. Nickle (Ni+2) ABC transporter (periplasm) (NI2abcpp), EC 3.6.3.24
   ATP [cytosol] + H2O [cytosol] + Nickel [cytosol] -> ADP [cytosol] + H+ [cytosol] + Nickel [periplasm] + Phosphate [cytosol]
   Genes: k141_32_198 or k141_32_93
   Rhea 15557, 15558; MetaNetX MNXR101955

44. Nickel (+2) transport in via permease (no H+) (NI2tpp)
   Nickel [periplasm] -> Nickel [cytosol]
   Genes: k141_22_105
   Rhea 29831, 29832; MetaNetX MNXR101958

45. Nickle (Ni+2) transport out via proton antiport (periplasm) (NI2t3pp)
   H+ [periplasm] + Nickel [cytosol] -> H+ [cytosol] + Nickel [periplasm]
   Genes: k141_32_34
   MetaNetX MNXR101956

46. Nickel transport via ABC system (uptake, periplasm) (NI2uabcpp), EC 3.6.3.24
   ATP [cytosol] + H2O [cytosol] + Nickel [periplasm] -> ADP [cytosol] + H+ [cytosol] + Nickel [cytosol] + Phosphate [cytosol]
   Genes: k141_26_2 or k141_33_15
   Rhea 15557, 15558; MetaNetX MNXR101959

47. Zinc (Zn+2) ABC transporter, efflux (periplasm) (ZN2abcpp), EC 3.6.3.5
   ATP [cytosol] + H2O [cytosol] + Zinc [cytosol] -> ADP [cytosol] + H+ [cytosol] + Phosphate [cytosol] + Zinc [periplasm]
   Genes: k141_32_198 or k141_32_93
   Rhea 20621, 20622; MetaNetX MNXR105277

48. Zinc transport in via permease (no H+) (ZN2tpp)
   Zinc [periplasm] -> Zinc [cytosol]
   Genes: k141_15_57
   Rhea 29351, 29352; MetaNetX MNXR105280

49. Zinc (Zn+2) transport out via proton antiport (periplasm) (ZN2t3pp)
   H+ [periplasm] + Zinc [cytosol] -> H+ [cytosol] + Zinc [periplasm]
   Genes: k141_32_34
   Rhea 28839, 28840; MetaNetX MNXR105278

50. Zinc (Zn+2) transport via ABC system (periplasm) (ZNabcpp), EC 3.6.3.5
   ATP [cytosol] + H2O [cytosol] + Zinc [periplasm] -> ADP [cytosol] + H+ [cytosol] + Phosphate [cytosol] + Zinc [cytosol]
   Genes: k141_23_79 or k141_45_202 or (k141_45_142 and k141_45_202)
   Rhea 29795, 29796; MetaNetX MNXR105281

Genes: k141_15_58, k141_32_198, k141_32_93, k141_32_34, k141_15_57, k141_33_84, k141_33_15, k141_22_105, k141_32_88, k141_24_44, k141_32_354, k141_45_142, k141_57_17, k141_46_56, k141_32_355, k141_45_46, k141_32_119, k141_32_197, k141_32_199, k141_32_201, k141_45_137, k141_8_36, k141_29_14, k141_32_463, k141_15_214, k141_8_86, k141_23_79, k141_45_202, k141_15_180, k141_15_143, k141_28_42, k141_26_2, k141_28_55, k141_23_202, k141_32_493